A KEGG organism pathway
Organism: Corynebacterium pseudotuberculosis 1002 (Prokaryotes > Bacteria > Actinomycetota > Corynebacterium)
Derived from the reference map by orthology, which does not show that the pathway is active here.

Interactions and regulation (reference wiring, genes placed by orthology):
- Key: -> activation, -| inhibition, => induced expression, =| repressed expression, --- binding, -+- dissociation, ..> indirect effect, -/- lost interaction, ... state change.
- Orthophosphate is linked to the complex of CP1002_04480 [pstB] + pstC + pstS (relation type not given)
- Lipopolysaccharide is linked to the complex of CP1002_00590 [wzt] + CP1002_00595 [wzm] (relation type not given)
- Hemine is linked to the complex of CP1002_10345 [hrtA] + CP1002_10350 [hrtB] (relation type not given)
- Fe3+ is linked to the complex of CP1002_00930 [afuC] + CP1002_00935 [afuB] + CP1002_00940 [afuA] (relation type not given)
- L-Glutamate is linked to the complex of CP1002_09880 [gluA] + CP1002_09865 [gluD] + CP1002_09870 [gluC] + CP1002_09875 [gluB] (relation type not given)
- Maltose/Maltodextrin is linked to ugpC (relation type not given)
- Betaine/Choline/L-Proline is linked to the complex of CP1002_00295 [opuA] + CP1002_00285 [opuBD]/CP1002_00290 [opuBD] + CP1002_00505 [opuC] (relation type not given)
- Galactose oligosaccharide/Cyclomaltodextrin/Maltodextrin is linked to the complex of ugpC + CP1002_01930 [ganQ] + CP1002_01925 [ganP] + CP1002_01920 [cycB] (relation type not given)
- Melibiose/Raffinose/Isomaltotriose is linked to ugpC (relation type not given)
- Mannitol/D-Sorbitol is linked to ugpC (relation type not given)
- D-Methionine is linked to the complex of CP1002_02210 [metN] + CP1002_02205 [metI] + CP1002_02215 [metQ]/CP1002_02220 [metQ] (relation type not given)
- Sucrose/Maltose/alpha,alpha-Trehalose is linked to ugpC (relation type not given)
- Oligopeptide is linked to the complex of CP1002_09305 [oppF] + CP1002_09310 [oppC] + CP1002_09320 [oppA] (relation type not given)
- alpha,alpha-Trehalose/Maltose is linked to the complex of CP1002_02505 [thuG] + CP1002_02510 [thuF] + CP1002_02515 [thuE] (relation type not given)
- Glutathione is linked to the complex of CP1002_01835 [gsiA] + CP1002_01840 [gsiD] + CP1002_01845 [gsiC] + CP1002_01830 [gsiB] (relation type not given)
- Cellobiose is linked to ugpC (relation type not given)
- alpha-1,5-L-Arabinobiose/alpha-1,5-L-Arabinotriose/alpha-1,5-L-Arabinotetraose is linked to ugpC (relation type not given)
- Chitobiose is linked to ugpC (relation type not given)
- Coelichelin/Fe-enterobactin is linked to the complex of CP1002_00155 [fagD] + CP1002_00150 [fepD] + CP1002_00140 [fepC] + CP1002_00145 [fepG] (relation type not given)
- D-Glucose/D-Mannose is linked to ugpC (relation type not given)
- Zinc cation/Manganese/Fe2+ is linked to the complex of CP1002_00565 [troB] + CP1002_00575 [troD] + CP1002_00570 [troC] + CP1002_00580 [troA] (relation type not given)
- Biotin is linked to the complex of CP1002_06805 [bioN] + CP1002_06810 [bioM] + CP1002_06815 [bioY] (relation type not given)
- Biotin is linked to the complex of CP1002_09335 [ecfT] + CP1002_06815 [bioY] (relation type not given)

Genes:
- CP1002_00940: extracellular solute-binding protein [K02012]
- CP1002_00935: transporter [K02011]
- CP1002_00930: ATP-binding cassette domain-containing protein [K02010; EC 7.2.2.7]
- CP1002_00505: ABC transporter substrate-binding protein [K05845]
- CP1002_00285: ABC transporter permease subunit [K05846]
- CP1002_00290: ABC transporter permease [K05846]
- CP1002_00295: ATP-binding cassette domain-containing protein [K05847; EC 7.6.2.9]
- ugpC (CP1002_01950): sn-glycerol-3-phosphate ABC transporter ATP-binding protein UgpC [K10112; EC 7.5.2.-]
- CP1002_01920: extracellular solute-binding protein [K15770]
- CP1002_01925: sugar ABC transporter permease [K15771]
- CP1002_01930: sugar ABC transporter permease [K15772]
- CP1002_02515: ABC transporter substrate-binding protein [K10236]
- CP1002_02510: sugar ABC transporter permease [K10237]
- CP1002_02505: carbohydrate ABC transporter permease [K10238]
- pstS (CP1002_04465): phosphate ABC transporter substrate-binding protein PstS [K02040]
- pstC (CP1002_04470): phosphate ABC transporter permease subunit PstC [K02037]
- CP1002_04480: phosphate ABC transporter ATP-binding protein [K02036; EC 7.3.2.1]
- CP1002_09875: glutamate ABC transporter substrate-binding protein [K10005]
- CP1002_09870: amino acid ABC transporter permease [K10006]
- CP1002_09865: amino acid ABC transporter permease [K10007]
- CP1002_09880: amino acid ABC transporter ATP-binding protein [K10008; EC 7.4.2.1]
- CP1002_02215: methionine ABC transporter substrate-binding protein [K02073]
- CP1002_02220: methionine ABC transporter substrate-binding protein [K02073]
- CP1002_02205: ABC transporter permease [K02072]
- CP1002_02210: methionine ABC transporter ATP-binding protein [K02071]
- CP1002_09320: ABC transporter substrate-binding protein [K15580]
- CP1002_09310: ABC transporter permease [K15582]
- CP1002_09305: ABC transporter ATP-binding protein [K10823]
- CP1002_01830: ABC transporter family substrate-binding protein [K13889]
- CP1002_01845: ABC transporter permease [K13890]
- CP1002_01840: ABC transporter permease [K13891]
- CP1002_01835: ABC transporter ATP-binding protein [K13892]
- CP1002_00155: iron-siderophore ABC transporter substrate-binding protein [K25286]
- CP1002_00150: iron chelate uptake ABC transporter family permease subunit [K23186]
- CP1002_00145: iron chelate uptake ABC transporter family permease subunit [K23187]
- CP1002_00140: ABC transporter ATP-binding protein [K23188; EC 7.2.2.17, 7.2.2.-]
- CP1002_00580: zinc ABC transporter solute-binding protein [K11707]
- CP1002_00570: metal ABC transporter permease [K11708]
- CP1002_00575: metal ABC transporter permease [K11709]
- CP1002_00565: metal ABC transporter ATP-binding protein [K11710; EC 7.2.2.5]
- CP1002_06815: biotin transporter BioY [K03523]
- CP1002_06805: energy-coupling factor transporter transmembrane protein EcfT [K16783]
- CP1002_06810: ABC transporter ATP-binding protein [K16784; EC 7.6.2.-]
- CP1002_09335: energy-coupling factor transporter transmembrane protein EcfT [K16785]
- CP1002_00595: ABC transporter permease [K09690]
- CP1002_00590: ABC transporter ATP-binding protein [K09691; EC 7.5.2.14]
- CP1002_10350: ABC transporter permease [K09813]
- CP1002_10345: ABC transporter ATP-binding protein [K09814; EC 7.6.2.-]
- CP1002_02920: ABC transporter permease [K09811]
- ftsE (CP1002_02915): cell division ATP-binding protein FtsE [K09812]
- cydC (CP1002_04505): thiol reductant ABC exporter subunit CydC [K16012]
- CP1002_04510: ATP-binding cassette domain-containing protein [K16013]

The pathway described above: ABC transporters - Corynebacterium pseudotuberculosis 1002
KEGG pathway cpk02010
Class: Environmental Information Processing > Membrane transport

The ATP-binding cassette (ABC) transporters form one of the largest known protein families, and are widespread in bacteria, archaea, and eukaryotes. They couple ATP hydrolysis to active transport of a wide variety of substrates such as ions, sugars, lipids, sterols, peptides, proteins, and drugs. The structure of a prokaryotic ABC transporter usually consists of three components; typically two integral membrane proteins each having six transmembrane segments, two peripheral proteins that bind and hydrolyze ATP, and a periplasmic (or lipoprotein) substrate-binding protein. Many of the genes for the three components form operons as in fact observed in many bacterial and archaeal genomes. On the other hand, in a typical eukaryotic ABC transporter, the membrane spanning protein and the ATP-binding protein are fused, forming a multi-domain protein with the membrane-spanning domain (MSD) and the nucleotide-binding domain (NBD).
